One subsystem of Path2Models BMID000000141234, a genome-scale metabolic model of Thermoanaerobacter tengcongensis (strain DSM 15242 / JCM 11007 / NBRC 100824 / MB4): 41 reactions and 42 genes.
The model assigns no subsystems; reactions are grouped by the KEGG pathway of their KEGG reaction, so a group may be only a fragment of its pathway. Arrows are two-way because the pipeline did not curate directions.

1. D-fructose-1,6-bisphosphate D-glyceraldehyde-3-phosphate-lyase (glycerone-phosphate-forming), EC 4.1.2.13
   D-fructofuranose 1,6-bisphosphate(4-) <-> D-glyceraldehyde 3-phosphate + glycerone phosphate  (intracellular)
   Genes: TTE0137 or TTE0285

2. D-glyceraldehyde-3-phosphate:NAD+ oxidoreductase (phosphorylating), EC 1.2.1.12, 1.2.1.13, 1.2.1.59
   H(+) + NADH(2-) + 3-phosphonato-D-glyceroyl phosphate(4-) <-> D-glyceraldehyde 3-phosphate + NAD(+) + phosphate  (intracellular)
   Genes: TTE1762

3. D-glyceraldehyde-3-phosphate aldose-ketose-isomerase, EC 5.3.1.1
   glycerone phosphate <-> D-glyceraldehyde 3-phosphate  (intracellular)
   Genes: TTE1760

4. D-glyceraldehyde-3-phosphate:NADP+ oxidoreductase (phosphorylating), EC 1.2.1.13, 1.2.1.59
   H(+) + 3-phosphonato-D-glyceroyl phosphate(4-) + NADPH <-> NADP(+) + D-glyceraldehyde 3-phosphate + phosphate  (intracellular)
   Genes: TTE1762

5. Ethanol:NADP+ oxidoreductase, EC 1.1.1.1, 1.1.1.184, 1.1.1.191, 1.1.1.2, 1.1.1.21, 1.1.1.215, 1.1.1.263, 1.1.1.265, 1.1.1.283, 1.1.1.71, 1.1.1.72, 1.1.1.79, 1.1.1.91
   H(+) + NADPH + acetaldehyde <-> ethanol + NADP(+)  (intracellular)
   Genes: TTE0696

6. ethanol:NAD+ oxidoreductase, EC 1.1.1.1, 1.1.1.6, 1.1.1.71, 1.1.1.78
   H(+) + NADH(2-) + acetaldehyde <-> ethanol + NAD(+)  (intracellular)
   Genes: TTE0696

7. ethanol:cytochrome c oxidoreductase, EC 1.1.2.8
   2 H(+) + 2 ferrocytochrome c + acetaldehyde <-> 2 ferricytochrome c + ethanol  (intracellular)
   Genes: TTE0696

8. ethanol:cytochrome c oxidoreductase, EC 1.1.2.7
   2 H(+) + 2 a reduced cytochrome cL + acetaldehyde <-> ethanol + 2 Cytochrome cL  (intracellular)
   Genes: TTE0696

9. enzyme N6-(dihydrolipoyl)lysine:NAD+ oxidoreductase, EC 1.8.1.4
   H(+) + NADH(2-) + Enzyme N6-(lipoyl)lysine <-> dihydrolipoylprotein + NAD(+)  (intracellular)
   Genes: TTE0088 or TTE1674 or TTE0960 or TTE0961 or TTE1209 or TTE1211 or TTE1340 or TTE1341 or TTE1342 or TTE2198 or TTE2199 or TTE0186 or TTE0187 or TTE0188 or TTE0688 or TTE0689 or TTE0690

10. acetyl-CoA:enzyme N6-(dihydrolipoyl)lysine S-acetyltransferase, EC 2.3.1.12
   dihydrolipoylprotein + acetyl-CoA(4-) <-> CoA + [Dihydrolipoyllysine-residue acetyltransferase] S-acetyldihydrolipoyllysine  (intracellular)
   Genes: TTE0188 or TTE0690 or TTE0088 or TTE0186 or TTE0187 or TTE0688 or TTE0689 or TTE1674

11. R03270, EC 1.2.4.1
   H(+) + [Dihydrolipoyllysine-residue acetyltransferase] S-acetyldihydrolipoyllysine + Thiamine diphosphate <-> 2-Hydroxyethyl-ThPP + Enzyme N6-(lipoyl)lysine  (intracellular)
   Genes: TTE0186 or TTE0187 or TTE0688 or TTE0689 or TTE0088 or TTE0188 or TTE0690 or TTE1674

12. pyruvate:thiamin diphosphate acetaldehydetransferase (decarboxylating), EC 1.2.4.1, 2.2.1.6, 4.1.1.1
   H(+) + H(+) + pyruvate + Thiamine diphosphate <-> CO(2) + 2-Hydroxyethyl-ThPP  (intracellular)
   Genes: TTE0186 or TTE0187 or TTE0688 or TTE0689 or TTE0014 or TTE0021 or TTE0088 or TTE0188 or TTE0690 or TTE1674

13. ATP:oxaloacetate carboxy-lyase (transphosphorylating;phosphoenolpyruvate-forming), EC 4.1.1.49
   CO(2) + ADP + phosphoenolpyruvate <-> ATP + oxaloacetate  (intracellular)
   Genes: TTE1783

14. GTP:oxaloacetate carboxy-lyase (adding GTP;phosphoenolpyruvate-forming), EC 4.1.1.32
   H(+) + oxaloacetate + GTP <-> CO(2) + GDP(2-) + phosphoenolpyruvate  (intracellular)
   Genes: TTE1783

15. pyruvate:ferredoxin 2-oxidoreductase (CoA-acetylating), EC 1.2.7.-, 1.2.7.1
   H(+) + CO(2) + reduced ferredoxin + acetyl-CoA(4-) <-> CoA + oxidized ferredoxin + pyruvate  (intracellular)
   Genes: TTE0088 or TTE0186 or TTE0187 or TTE0188 or TTE0688 or TTE0689 or TTE0690 or TTE1674 or TTE0445

16. ATP:pyruvate 2-O-phosphotransferase, EC 2.7.1.40
   pyruvate + ATP <-> H(+) + ADP + phosphoenolpyruvate  (intracellular)
   Genes: TTE1815 or TTE0747

17. 2-phospho-D-glycerate hydro-lyase (phosphoenolpyruvate-forming), EC 4.2.1.11
   H2O + phosphoenolpyruvate <-> 2-phospho-D-glycerate  (intracellular)
   Genes: TTE1759

18. 2-Phospho-D-glycerate 2,3-phosphomutase, EC 5.4.2.1, 5.4.2.4
   3-phospho-D-glycerate <-> 2-phospho-D-glycerate  (intracellular)
   Genes: TTE1346 or TTE2487

19. ITP:oxaloacetate carboxy-lyase (adding ITP; phosphoenolpyruvate-forming), EC 4.1.1.32, 4.1.1.49
   H(+) + CO(2) + phosphoenolpyruvate + IDP <-> ITP(3-) + oxaloacetate  (intracellular)
   Genes: TTE1783

20. ATP:D-fructose-6-phosphate 1-phosphotransferase, EC 2.7.1.11
   H(+) + D-fructofuranose 1,6-bisphosphate(4-) + ADP <-> ATP + beta-D-fructofuranose 6-phosphate(2-)  (intracellular)
   Genes: TTE1816 or TTE0285

21. D-Fructose-1,6-bisphosphate 1-phosphohydrolase, EC 3.1.3.11
   H2O + D-fructofuranose 1,6-bisphosphate(4-) <-> beta-D-fructofuranose 6-phosphate(2-) + phosphate  (intracellular)
   Genes: TTE0285 or TTE1816

22. alpha-D-Glucose 6-phosphate ketol-isomerase, EC 5.3.1.9
   beta-D-fructofuranose 6-phosphate(2-) <-> alpha-D-glucose 6-phosphate(2-)  (intracellular)
   Genes: TTE1806

23. Protein-N(pai)-phosphohistidine:sugar N(pai)-phosphotransferase, EC 2.7.1.69
   2 H(+) + alpha-D-glucose 6-phosphate(2-) + Protein histidine <-> D-glucopyranose + Protein N(pi)-phospho-L-histidine  (intracellular)
   Genes: TTE0469

24. Protein-N(pai)-phosphohistidine:sugar N(pai)-phosphotransferase, EC 2.7.1.69
   2 H(+) + arbutin 6-phosphate + Protein histidine <-> hydroquinone O-beta-D-glucopyranoside + Protein N(pi)-phospho-L-histidine  (intracellular)
   Genes: TTE0469

25. Protein-N(pai)-phosphohistidine:sugar N(pai)-phosphotransferase, EC 2.7.1.69
   2 H(+) + salicin-6-phosphate + Protein histidine <-> salicin + Protein N(pi)-phospho-L-histidine  (intracellular)
   Genes: TTE0469

26. alpha-D-Glucose 1-phosphate 1,6-phosphomutase, EC 5.4.2.10, 5.4.2.2, 5.4.2.5, 5.4.2.6, 5.4.2.8
   alpha-D-glucose 6-phosphate(2-) <-> alpha-D-glucose 1-phosphate(2-)  (intracellular)
   Genes: TTE0731

27. alpha-D-Glucose 6-phosphate ketol-isomerase, EC 5.1.3.15, 5.3.1.9
   alpha-D-glucose 6-phosphate(2-) <-> beta-D-glucose 6-phosphate(2-)  (intracellular)
   Genes: TTE1806

28. D-glucose-6-phosphate aldose-ketose-isomerase, EC 5.3.1.9
   beta-D-fructofuranose 6-phosphate(2-) <-> beta-D-glucose 6-phosphate(2-)  (intracellular)
   Genes: TTE1806

29. ATP:beta-D-glucose 6-phosphotransferase, EC 2.7.1.1, 2.7.1.2
   H(+) + beta-D-glucose 6-phosphate(2-) + ADP <-> beta-D-glucose + ATP  (intracellular)
   Genes: TTE0090 or TTE1961 or TTE2418

30. Polyphosphate:D-glucose 6-phosphotransferase, EC 2.7.1.63
   beta-D-glucose + an oligophosphate <-> an oligophosphate + beta-D-glucose 6-phosphate(2-)  (intracellular)
   Genes: TTE0090 or TTE1961 or TTE2418

31. Polyphosphate:D-glucose 6-phosphotransferase, EC 2.7.1.63
   an oligophosphate + alpha-D-glucose <-> an oligophosphate + alpha-D-glucose 6-phosphate(2-)  (intracellular)
   Genes: TTE0090 or TTE1961 or TTE2418

32. ATP:alpha-D-glucose 6-phosphotransferase, EC 2.7.1.1, 2.7.1.2
   H(+) + alpha-D-glucose 6-phosphate(2-) + ADP <-> ATP + alpha-D-glucose  (intracellular)
   Genes: TTE0090 or TTE1961 or TTE2418

33. alpha-D-Glucose 6-phosphate phosphohydrolase, EC 3.1.3.9
   H2O + alpha-D-glucose 6-phosphate(2-) <-> phosphate + alpha-D-glucose  (intracellular)
   Genes: TTE0090 or TTE1961 or TTE2418

34. ADP:D-glucose 6-phosphotransferase, EC 2.7.1.147
   H(+) + AMP + alpha-D-glucose 6-phosphate(2-) <-> ADP + alpha-D-glucose  (intracellular)
   Genes: TTE0090 or TTE1961 or TTE2418

35. D-glucose 1-epimerase, EC 5.1.3.3
   beta-D-glucose <-> alpha-D-glucose  (intracellular)

36. Arbutin 6-phosphate glucohydrolase, EC 3.2.1.86
   H2O + arbutin 6-phosphate <-> hydroquinone + beta-D-glucose 6-phosphate(2-)  (intracellular)
   Genes: TTE0337 or TTE0338 or MetaCyc_GJEB_649_MONOMER

37. Salicin 6-phosphate glucohydrolase, EC 3.2.1.86
   H2O + salicin-6-phosphate <-> salicyl alcohol + beta-D-glucose 6-phosphate(2-)  (intracellular)
   Genes: TTE0337 or TTE0338 or MetaCyc_GJEB_649_MONOMER

38. ADP:D-glucose 6-phosphotransferase, EC 2.7.1.147
   H(+) + AMP + beta-D-glucose 6-phosphate(2-) <-> beta-D-glucose + ADP  (intracellular)
   Genes: TTE0090 or TTE1961 or TTE2418

39. ADP:D-fructose-6-phosphate 1-phosphotransferase, EC 2.7.1.146
   H(+) + AMP + D-fructofuranose 1,6-bisphosphate(4-) <-> ADP + beta-D-fructofuranose 6-phosphate(2-)  (intracellular)
   Genes: TTE0285 or TTE1816

40. ATP:3-phospho-D-glycerate 1-phosphotransferase, EC 2.7.2.3
   3-phosphonato-D-glyceroyl phosphate(4-) + ADP <-> 3-phospho-D-glycerate + ATP  (intracellular)
   Genes: TTE1761

41. Acetate:CoA ligase (AMP-forming), EC 6.2.1.1
   diphosphate(3-) + AMP + acetyl-CoA(4-) <-> CoA + acetate + ATP  (intracellular)

Subsystem: Glycolysis / Gluconeogenesis